SRR9219852.asm1 (Gibbons-Lab/2021_microbiome_course_data): Anaplerotic Reactions
Organism: an organism or community that the file does not name
8 reactions and 11 genes.
The model file names no subsystems; reactions are grouped by the subsystem or pathway that their identifiers have in BiGG, VMH, KEGG or MetaCyc, so a group may be only a fragment of its pathway.

1. Isocitrate lyase, EC 4.1.3.1
   Isocitrate -> Glyoxylate + Succinate  (cytosol)
   Genes: k141_71_156
   Rhea 13245, 13246; KEGG R00479; MetaNetX MNXR100789

2. Malate synthase, EC 2.3.3.9
   Acetyl-CoA + Glyoxylate + H2O -> CoA + H+ + L-Malate  (cytosol)
   Genes: k141_71_157 or k141_77_153
   Rhea 18181, 18182; KEGG R00472; MetaNetX MNXR101347

3. Malic enzyme (NAD), EC 1.1.1.38, 1.1.1.39
   L-Malate + NAD+ -> CO2 + NADH + Pyruvate  (cytosol)
   Genes: k141_17_15 or k141_92_196
   Rhea 12653, 12654; KEGG R00214; MetaNetX MNXR101446

4. Malic enzyme (NADP), EC 1.1.1.40
   L-Malate + NADP+ -> CO2 + NADPH + Pyruvate  (cytosol)
   Genes: k141_17_15 or k141_92_196
   Rhea 18253, 18254; KEGG R00216; MetaNetX MNXR101443

5. Inorganic diphosphatase, EC 3.6.1.1
   H2O + Diphosphate -> H+ + 2 Phosphate  (cytosol)
   Genes: k141_48_23 or k141_77_385 or k141_77_426 or k141_92_236
   Rhea 24576, 24577; KEGG R00004; MetaNetX MNXR100808

6. Inorganic triphosphatase, EC 3.6.1.25
   H2O + Inorganic triphosphate -> H+ + Phosphate + Diphosphate  (cytosol)
   Genes: k141_77_426 or k141_92_236
   Rhea 14157, 14158; KEGG R00138; MetaNetX MNXR103069

7. Phosphoenolpyruvate carboxylase, EC 4.1.1.31
   CO2 + H2O + Phosphoenolpyruvate -> H+ + Oxaloacetate + Phosphate  (cytosol)
   Genes: k141_0_90
   Rhea 23072, 23073; KEGG R00345; MetaNetX MNXR103096

8. Phosphoenolpyruvate carboxykinase, EC 4.1.1.49
   ATP + Oxaloacetate -> ADP + CO2 + Phosphoenolpyruvate  (cytosol)
   Genes: k141_18_136
   Rhea 18617, 18618; KEGG R00341; MetaNetX MNXR103099

Genes: k141_71_156, k141_71_157, k141_77_153, k141_17_15, k141_92_196, k141_48_23, k141_77_385, k141_77_426, k141_92_236, k141_0_90, k141_18_136